Amino sugar and nucleotide sugar metabolism in Elusimicrobium minutum Pei191
Subsystem of KBase model GCF_000020145.1, a genome-scale metabolic model of Elusimicrobium minutum Pei191. It holds 9 reactions and 12 genes.
The model file names no subsystems; reactions are grouped by the subsystem or pathway that their identifiers have in BiGG, VMH, KEGG or MetaCyc, so a group may be only a fragment of its pathway.

- H2O + N-Acetyl-D-glucosamine 6-phosphate <-> Acetate + D-Glucosamine phosphate in the cytosol. N-Acetyl-D-glucosamine-6-phosphate amidohydrolase (EC 3.5.1.25), encoded by EMIN_RS06860. KEGG R02059.
- H2O + D-Glucosamine phosphate -> NH3 + D-fructose-6-phosphate in the cytosol. D-glucosamine-6-phosphate aminohydrolase (ketol isomerizing) (EC 3.5.99.6), encoded by EMIN_RS06865. KEGG R00765.
- D-Glucosamine1-phosphate <-> D-Glucosamine phosphate in the cytosol. D-Glucosamine 1-phosphate 1,6-phosphomutase (EC 5.4.2.10), encoded by EMIN_RS06720 and EMIN_RS00580. KEGG R02060.
- NADP + UDP-MurNAc <-> NADPH + H+ + UDP-N-acetylglucosamine enolpyruvate in the cytosol. UDP-N-acetylmuramate:NADP+ oxidoreductase (EC 1.1.1.158, 1.3.1.98), encoded by EMIN_RS06470. KEGG R03192.
- UDP-N-acetylglucosamine + Phosphoenolpyruvate <-> Phosphate + UDP-N-acetylglucosamine enolpyruvate in the cytosol. Phosphoenolpyruvate:UDP-N-acetyl-D-glucosamine 1-carboxyvinyl-transferase (EC 2.5.1.7), encoded by EMIN_RS05575. KEGG R00660.
- H2O + Chitobiose -> 2 N-Acetyl-D-glucosamine in the cytosol. chitobiose N-acetylglucosaminohydrolase (EC 3.2.1.52), encoded by EMIN_RS08520 and EMIN_RS00430. KEGG R00022.
- Acetyl-CoA + D-Glucosamine1-phosphate -> CoA + H+ + N-Acetyl-D-glucosamine1-phosphate in the cytosol. Acetyl-CoA:D-glucosamine-1-phosphate N-acetyltransferase (EC 2.3.1.157), encoded by EMIN_RS06580. KEGG R05332.
- UTP + N-Acetyl-D-glucosamine1-phosphate <-> PPi + UDP-N-acetylglucosamine in the cytosol. UTP:N-acetyl-alpha-D-glucosamine-1-phosphate uridylyltransferase (EC 2.7.7.23), encoded by EMIN_RS06580. KEGG R00416.
- UDP-N-acetylglucosamine <-> UDP-N-acetyl-D-galactosamine in the cytosol. UDP-N-acetyl-D-glucosamine 4-epimerase (EC 5.1.3.2, 5.1.3.7), encoded by EMIN_RS03135 and EMIN_RS02315 and EMIN_RS05320. KEGG R00418.